CoA synthesis in Homo sapiens
Subsystem of blankName (saracardoso/Metabolic_Models), a genome-scale metabolic model of Homo sapiens. It holds 3 reactions and 1 gene.

reaction | equation | compartment | EC | gene rule | PMID
MAR08204: Pyrophasphatase (Dephospho Coenzyme A, Extracellular) | H2O + dephospho-CoA => AMP + 2 H+ + phosphopantetheine | extracellular | - | - | - Closed in the default model.
MAR08984: Phosphatase, Extracellular | H2O + phosphopantetheine => Pi + pantetheine | extracellular | - | - | - Closed in the default model.
MAR11416: Phosphopantothenate-Cysteine Ligase | ATP + cysteine + D-4-phosphopantothenate => (R)-4-phosphopantothenoyl-cysteine + AMP + H+ + PPi | cytosol | 3.1.3.4 | PPCS | -